Glyoxylate and dicarboxylate metabolism in Prevotella veroralis (metagenomic species pangenome msp_1808)
Subsystem of Gut microbiome atlas model msp_1808, a genome-scale metabolic model of Prevotella veroralis (metagenomic species pangenome msp_1808). It holds 9 reactions.
The model file names no subsystems; reactions are grouped by the subsystem or pathway that their identifiers have in BiGG, VMH, KEGG or MetaCyc, so a group may be only a fragment of its pathway.

1. Formate:NAD+ oxidoreductase, EC 1.2.1.2
   NAD + Formate -> NADH + CO2  (cytosol)

2. glycine synthase, EC 2.1.2.10
   NAD + Glycine + Tetrahydrofolate <-> NADH + CO2 + NH3 + 5-10-Methylenetetrahydrofolate  (cytosol)

3. 2-Phosphoglycolate phosphohydrolase, EC 3.1.3.18
   H2O + 2-Phosphoglycolate -> Phosphate + H+ + Glycolate  (cytosol)

4. (S)-2-Hydroxy-acid:oxygen 2-oxidoreductase, EC 1.1.3.15
   O2 + Glycolate -> H2O2 + Glyoxalate  (cytosol)

5. Glycolate:NAD+ oxidoreductase, EC 1.1.1.26, 1.1.1.29
   NADH + Glyoxalate + H+ -> NAD + Glycolate  (cytosol)

6. (R)-Glycerate:NAD+ oxidoreductase, EC 1.1.1.60
   NADH + H+ + Tartronate semialdehyde -> NAD + Glycerate  (cytosol)

7. (R)-Glycerate:NADP+ oxidoreductase, EC 1.1.1.60
   NADPH + H+ + Tartronate semialdehyde -> NADP + Glycerate  (cytosol)

8. Glycol:NAD+ oxidoreductase, EC 1.1.1.77
   NAD + 1,2-Ethanediol <-> NADH + H+ + Glycolaldehyde  (cytosol)

9. glycolaldehyde:NAD+ oxidoreductase, EC 1.2.1.21
   H2O + NAD + Glycolaldehyde -> NADH + 2 H+ + Glycolate  (cytosol)